eciML1515-bayesian (HanhanXioyoge/ECOMAP): Valine, leucine, and isoleucine metabolism
Organism: Escherichia coli str. K-12 substr. MG1655
18 reactions and 7 genes.
The model file names no subsystems; reactions are grouped by the subsystem or pathway that their identifiers have in BiGG, VMH, KEGG or MetaCyc, so a group may be only a fragment of its pathway.

1. 2-Oxo-4-methyl-3-carboxypentanoate decarboxylation (OMCDC), EC 1.1.1.85
   3-Carboxy-4-methyl-2-oxopentanoate + H+ => 4-Methyl-2-oxopentanoate + CO2  (cytosol)

2. Dihydroxy-acid dehydratase (2,3-dihydroxy-3-methylbutanoate) (DHAD1), EC 4.2.1.9
   (R)-2,3-Dihydroxy-3-methylbutanoate + 0.138692 prot_P05791 => 3-Methyl-2-oxobutanoate + H2O  (cytosol)
   Genes: ilvD

3. 2-isopropylmalate synthase (IPPS), EC 2.3.3.13
   3-Methyl-2-oxobutanoate + Acetyl-CoA + H2O + 0.0353691 prot_P09151 => 3-Carboxy-3-hydroxy-4-methylpentanoate + Coenzyme A + H+  (cytosol)
   Genes: leuA

4. 2-isopropylmalate hydratase (reversible) (IPPMIb_REV), EC 4.2.1.33
   3-Carboxy-3-hydroxy-4-methylpentanoate + 7.8423e-05 prot_P30126 + 0.000173962 prot_P0A6A6 => 2-Isopropylmaleate + H2O  (cytosol)
   Genes: leuD and leuC

5. 3-isopropylmalate dehydratase (reversible) (IPPMIa_REV), EC 4.2.1.33
   2-Isopropylmaleate + H2O + 7.8423e-05 prot_P30126 + 0.000173962 prot_P0A6A6 => 3-Carboxy-2-hydroxy-4-methylpentanoate  (cytosol)
   Genes: leuD and leuC

6. 3-isopropylmalate dehydratase (IPPMIa), EC 4.2.1.33
   3-Carboxy-2-hydroxy-4-methylpentanoate + 7.8423e-05 prot_P30126 + 0.000173962 prot_P0A6A6 => 2-Isopropylmaleate + H2O  (cytosol)
   Genes: leuD and leuC

7. 2-isopropylmalate hydratase (IPPMIb), EC 4.2.1.33
   2-Isopropylmaleate + H2O + 7.8423e-05 prot_P30126 + 0.000173962 prot_P0A6A6 => 3-Carboxy-3-hydroxy-4-methylpentanoate  (cytosol)
   Genes: leuD and leuC

8. Valine transaminase (reversible) (VALTA_REV), EC 2.6.1.42, 2.6.1.6
   3-Methyl-2-oxobutanoate + L-Glutamate + 0.121417 prot_P0AB80 => 2-Oxoglutarate + L-Valine  (cytosol)
   Genes: ilvE

9. Isoleucine transaminase (ILETA), EC 2.6.1.42
   2-Oxoglutarate + L-Isoleucine + 0.121417 prot_P0AB80 => (S)-3-Methyl-2-oxopentanoate + L-Glutamate  (cytosol)
   Genes: ilvE

10. Isoleucine transaminase (reversible) (ILETA_REV), EC 2.6.1.42
   (S)-3-Methyl-2-oxopentanoate + L-Glutamate + 0.121417 prot_P0AB80 => 2-Oxoglutarate + L-Isoleucine  (cytosol)
   Genes: ilvE

11. Valine transaminase (VALTA), EC 2.6.1.42, 2.6.1.6
   2-Oxoglutarate + L-Valine + 0.121417 prot_P0AB80 => 3-Methyl-2-oxobutanoate + L-Glutamate  (cytosol)
   Genes: ilvE

12. Valine-pyruvate aminotransferase (VPAMTr), EC 2.6.1.66
   3-Methyl-2-oxobutanoate + L-Alanine + 1.00726 prot_P09053 => Pyruvate + L-Valine  (cytosol)
   Genes: avtA

13. Valine-pyruvate aminotransferase (reversible) (VPAMTr_REV), EC 2.6.1.66
   Pyruvate + L-Valine + 1.93179 prot_P09053 => 3-Methyl-2-oxobutanoate + L-Alanine  (cytosol)
   Genes: avtA

14. Dihydroxy-acid dehydratase (2,3-dihydroxy-3-methylpentanoate) (DHAD2), EC 4.2.1.9
   (R)-2,3-Dihydroxy-3-methylpentanoate + 0.138692 prot_P05791 => (S)-3-Methyl-2-oxopentanoate + H2O  (cytosol)
   Genes: ilvD

15. Ketol-acid reductoisomerase (2,3-dihydroxy-3-methylbutanoate) (KARA1), EC 1.1.1.86, 1.1.1.383
   (R)-2,3-Dihydroxy-3-methylbutanoate + Nicotinamide adenine dinucleotide phosphate + 0.57766 prot_P05793 => (S)-2-Acetolactate + H+ + Nicotinamide adenine dinucleotide phosphate - reduced  (cytosol)
   Genes: ilvC

16. Ketol-acid reductoisomerase (2,3-dihydroxy-3-methylbutanoate) (reversible) (KARA1_REV), EC 1.1.1.86, 1.1.1.383
   (S)-2-Acetolactate + H+ + Nicotinamide adenine dinucleotide phosphate - reduced + 0.57766 prot_P05793 => (R)-2,3-Dihydroxy-3-methylbutanoate + Nicotinamide adenine dinucleotide phosphate  (cytosol)
   Genes: ilvC

17. Ketol-acid reductoisomerase (2-Acetolactate) (KARA2), EC 1.1.1.86
   (S)-2-Aceto-2-hydroxybutanoate + H+ + Nicotinamide adenine dinucleotide phosphate - reduced + 0.57766 prot_P05793 => (R)-2,3-Dihydroxy-3-methylpentanoate + Nicotinamide adenine dinucleotide phosphate  (cytosol)
   Genes: ilvC

18. Ketol-acid reductoisomerase (2-Acetolactate) (reversible) (KARA2_REV), EC 1.1.1.86
   (R)-2,3-Dihydroxy-3-methylpentanoate + Nicotinamide adenine dinucleotide phosphate + 0.57766 prot_P05793 => (S)-2-Aceto-2-hydroxybutanoate + H+ + Nicotinamide adenine dinucleotide phosphate - reduced  (cytosol)
   Genes: ilvC

Genes: ilvD, ilvE, leuD, leuC, leuA, ilvC, avtA